AGORA2 Enterococcus faecalis SS 7: genome-scale metabolic model of Enterococcus faecalis SS 7 (version 2.01)
AGORA2 reconstructs the metabolism of human-associated microbes: drafts from KBase/ModelSEED refined with the DEMETER pipeline (Heinken et al. 2023, PMID 36658342).

The model has 1222 reactions, 1063 metabolites and 799 genes. Metabolites by compartment: cytosol 897, extracellular space 166.

Subsystems (reactions, genes):
- Exchange/demand reaction: 181, 118
- Transport, extracellular: 175, 188
- Glycerophospholipid metabolism: 155, 22
- Fatty acid synthesis: 109, 6
- Cell wall biosynthesis: 64, 30
- Nucleotide interconversion: 61, 32
- Glycolysis/gluconeogenesis: 30, 42
- Ubiquinone and other terpenoid-quinone biosynthesis: 24, 11
- Pentose phosphate pathway: 24, 18
- Folate metabolism: 22, 15
- Pyrimidine synthesis: 22, 16
- Pyruvate metabolism: 20, 23
- Peptide metabolism: 18, 2
- Arginine and proline metabolism: 15, 21
- Valine, leucine, and isoleucine metabolism: 14, 7
- Methionine and cysteine metabolism: 12, 17
- Terpenoid backbone biosynthesis: 12, 5
- Vitamin B12 metabolism: 11, 1
- Aminosugar metabolism: 11, 16
- Purine synthesis: 11, 13
- Glycine, serine, alanine, and threonine metabolism: 11, 9
- Reactions with no subsystem: 11, 10
- Phenylalanine metabolism: 11, 14
- Pyrimidine catabolism: 11, 11
- Galactose metabolism: 10, 15
- Starch and sucrose metabolism: 10, 12
- Fructose and mannose metabolism: 10, 8
- NAD metabolism: 10, 8
- Purine catabolism: 9, 9
- CoA synthesis: 9, 10
- Thiamine metabolism: 9, 10
- Lysine metabolism: 7, 8
- Glutamate metabolism: 7, 8
- Heme synthesis: 7, 2
- Pentose and glucuronate interconversions: 6, 7
- Alanine and aspartate metabolism: 6, 7
- Drug metabolism: 6, 7
- Tyrosine metabolism: 5, 6
- Squalene and cholesterol synthesis: 5, 5
- Vitamin B2 metabolism: 5, 5
- Propanoate metabolism: 4, 4
- Nucleotide salvage pathway: 4, 4
- Glutathione metabolism: 4, 4
- Citric acid cycle: 4, 6
- Cholesterol metabolism: 4, 5
- Urea cycle: 4, 2
- Vitamin B6 metabolism: 3, 4
- Fatty acid oxidation: 3, 5
- Butanoate metabolism: 3, 2
- Plant polysaccharide degradation: 3, 0
- Inositol phosphate metabolism: 3, 1
- Glyoxylate and dicarboxylate metabolism: 3, 2
- ROS detoxification: 3, 4
- Nucleotide sugar metabolism: 2, 2
- tRNA Charging: 2, 1
- Selenoamino acid metabolism: 2, 2
- Unassigned: 2, 6
- Benzoate degradation: 1, 1
- Aminobenzoate degradation: 1, 1
- Ascorbate and aldarate metabolism: 1, 1
- Biotin metabolism: 1, 3
- Heparan sulfate degradation: 1, 1
- Tetrahydrobiopterin metabolism: 1, 1
- Miscellaneous: 1, 0
- Biosynthesis of siderophore group nonribosomal peptides: 1, 2
- Oxidative phosphorylation: 1, 1
- Lipoate metabolism: 1, 2
- Lipopolysaccharide biosynthesis: 1, 1
- Others: 1, 1
- Sulfur metabolism: 1, 2